One subsystem of SRR9222117.asm1 (Gibbons-Lab/2021_microbiome_course_data), a genome-scale metabolic model of an organism or community that the file does not name: 17 reactions and 11 genes.
The model file names no subsystems; reactions are grouped by the subsystem or pathway that their identifiers have in BiGG, VMH, KEGG or MetaCyc, so a group may be only a fragment of its pathway.

reaction | equation | compartment | EC | gene rule | PMID
Aldehyde dehydrogenase  propanal  NAD | H2O + NAD+ + Propanal → 2 H+ + NADH + Propionate (n-C3:0) | cytosol | - | k141_79_45 | -
Aldehyde dehydrogenase  aminoacetaldehyde  NAD | Aminoacetaldehyde C2H5NO + H2O + NAD+ → Glycine + 2 H+ + NADH | cytosol | - | k141_79_45 | -
Aldehyde dehydrogenase  methylmalonate semialdehyde  NAD | H2O + S Methylmalonate semialdehyde + NAD+ → 2 H+ + Methylmalonate + NADH | cytosol | - | k141_79_45 | -
Aldehyde dehydrogenase  hexanal  NAD | H2O + Hexanal + NAD+ → 2 H+ + Hexanoate (n-C6:0) + NADH | cytosol | 1.2.1.3, 1.2.1.36, 1.2.1.48, 1.2.1.5 | k141_79_45 | -
Arabinose reductase | L-Arabinose + H+ + NADPH ⇌ L Arabinitol + NADP+ | cytosol | 1.1.1.2, 1.1.1.21 | k141_188_20 | -
Beta glucosidase  cellobiose | Cellobiose + H2O → 2 D-Glucose | extracellular space | 3.2.1.21, 3.2.1.74 | k141_156_35 or k141_188_17 | -
Beta glucosidase  methyl alpha D glucoside | H2O + Alpha Methyl D glucoside → D-Glucose + Methanol | extracellular space | 3.2.1.21 | k141_156_35 | -
Beta glucosidase | H2O + Beta Methylglucoside → D-Glucose + Methanol | extracellular space | 3.2.1.21 | k141_156_35 | -
Galactarate dehydratase | D Galactarate → 5 Dehydro 4 deoxy D glucarate + H2O | cytosol | 4.2.1.42 | k141_23_13 | -
5 dehydro 4 deoxyglucarate dehydratase | 5 Dehydro 4 deoxy D glucarate + H+ → 2 5 Dioxopentanoate + CO2 + H2O | cytosol | - | k141_90_27 | -
5 dehydro 4 deoxyglucarate aldolase | 5 Dehydro 4 deoxy D glucarate → 2 Hydroxy 3 oxopropanoate + Pyruvate | cytosol | 4.1.2.20 | - | -
2 hydroxy 3 oxopropionate reductase  NAD | (R)-Glycerate + NAD+ ⇌ 2 Hydroxy 3 oxopropanoate + H+ + NADH | cytosol | 1.1.1.60 | k141_116_34 | -
Inositol catabolic reactions  lumped | 2-Inosose + ATP → ADP + Dihydroxyacetone phosphate + 2 H+ + Malonate semialdehyde | cytosol | - | k141_7_61 | -
Methyl cis aconitase | 2-Methylcitrate ⇌ Methylisocitrate | cytosol | - | - | -
Maltodextrin glucosidase  dextrin | Dextrin + 2 H2O → 2 D-Glucose | cytosol | - | k141_89_8 | -
B phosphoglucomutase | Beta D glucose 6 phosphate ⇌ Beta D Glucose 1 phosphate | cytosol | 5.4.2.6 | k141_25_32 | -
Salicin 6 phosphate glucohydrolase | H2O + Salicin 6-phosphate → 2 Hydroxymethyl phenol + D-Glucose 6-phosphate | cytosol | 3.2.1.86 | k141_188_17 or k141_67_76 or (k141_188_17 and k141_67_76) | -

Subsystem: Carbohydrates and related molecules